Rhodosporidium toruloides-GEM_v1.3.0 (SysBioChalmers/MESBcourse): glycerol degradation I
Organism: Rhodotorula toruloides NP11
1 reaction.
The model file names no subsystems; reactions are grouped by the subsystem or pathway that their identifiers have in BiGG, VMH, KEGG or MetaCyc, so a group may be only a fragment of its pathway.

Boundary reactions, extracellular, leaves the system: glycerol.